SRR9220565.asm1 (Gibbons-Lab/2021_microbiome_course_data): Transport, Inner Membrane (part 3 of 3)
Organism: an organism or community that the file does not name
405 reactions and 337 genes.
The model file names no subsystems; reactions are grouped by the subsystem or pathway that their identifiers have in BiGG, VMH, KEGG or MetaCyc, so a group may be only a fragment of its pathway.

268. Na+/Propionate symporter (periplasm)
   Sodium [periplasm] + Propionate (n-C3:0) [periplasm] => Sodium [cytosol] + Propionate (n-C3:0) [cytosol]
   Genes: k141_203_61 or k141_79_81

269. 3-phenylpropionate transport via proton symport, reversible (periplasm)
   H+ [periplasm] + Phenylpropanoate [periplasm] => H+ [cytosol] + Phenylpropanoate [cytosol]
   Genes: k141_113_56

270. L-Prolinylglycine (Pro-Gly) transport via ABC system (periplasm)
   ATP [cytosol] + H2O [cytosol] + L-Prolinylglycine [periplasm] => ADP [cytosol] + H+ [cytosol] + Phosphate [cytosol] + L-Prolinylglycine [cytosol]
   Genes: k141_189_52 and k141_189_53 and k141_189_54 and k141_189_55 and k141_189_56

271. L-proline transport via ABC system (periplasm)
   ATP [cytosol] + H2O [cytosol] + L-Proline [periplasm] => ADP [cytosol] + H+ [cytosol] + Phosphate [cytosol] + L-Proline [cytosol]
   Genes: k141_48_48 or (k141_118_144 and k141_118_145) or (k141_20_25 and k141_20_26 and k141_20_27) or (k141_48_48 and k141_48_49 and k141_48_50) or (k141_27_1 and k141_27_2 and k141_27_3 and k141_27_4)

272. L-proline reversible transport via proton symport (periplasm)
   H+ [periplasm] + L-Proline [periplasm] => H+ [cytosol] + L-Proline [cytosol]
   Genes: k141_203_106 or k141_45_29

273. Na+/Proline-L symporter (periplasm)
   Sodium [periplasm] + L-Proline [periplasm] => Sodium [cytosol] + L-Proline [cytosol]
   Genes: k141_79_81

274. Psicoselysine transport via proton symport (periplasm)
   H+ [periplasm] + Psicoselysine [periplasm] => H+ [cytosol] + Psicoselysine [cytosol]
   Genes: k141_40_33

275. Pseudouridine transport via permease
   Pseudouridine [periplasm] => Pseudouridine [cytosol]
   Genes: k141_118_110

276. Putrescine transport via ABC system (periplasm), EC 3.6.3.31
   ATP [cytosol] + H2O [cytosol] + Putrescine [periplasm] => ADP [cytosol] + H+ [cytosol] + Phosphate [cytosol] + Putrescine [cytosol]
   Genes: k141_69_6 or (k141_10_113 and k141_54_19) or (k141_69_6 and k141_69_7) or (k141_69_4 and k141_69_6 and k141_69_7) or (k141_10_113 and k141_10_114 and k141_10_115 and k141_10_116) or (k141_54_17 and k141_54_18 and k141_54_19 and k141_54_20) or (k141_69_4 and k141_69_5 and k141_69_6 and k141_69_7)

277. Putrescine/ornithine antiporter (periplasm)
   Ornithine [cytosol] + Putrescine [periplasm] <=> Ornithine [periplasm] + Putrescine [cytosol]
   Genes: k141_168_102

278. Arginine/ornithine antiporter (periplasm)
   L-Arginine [periplasm] + Ornithine [cytosol] <=> L-Arginine [cytosol] + Ornithine [periplasm]
   Genes: k141_39_2

279. Arginine/agmatine antiport (periplasm)
   Agmatine [cytosol] + L-Arginine [periplasm] <=> Agmatine [periplasm] + L-Arginine [cytosol]
   Genes: k141_203_111

280. L-arginine transport out via proton antiport (cytoplasm to periplasm)
   L-Arginine [cytosol] + H+ [periplasm] => L-Arginine [periplasm] + H+ [cytosol]
   Genes: k141_153_61

281. L-arginine transport via ABC system (periplasm), EC 3.6.3.21
   L-Arginine [periplasm] + ATP [cytosol] + H2O [cytosol] => ADP [cytosol] + L-Arginine [cytosol] + H+ [cytosol] + Phosphate [cytosol]
   Genes: (k141_102_49 and k141_27_1) or (k141_46_37 and k141_46_38 and k141_46_39) or (k141_27_1 and k141_27_2 and k141_27_3 and k141_27_4) or (k141_46_37 and k141_46_38 and k141_46_39 and k141_46_41) or (k141_54_24 and k141_54_25 and k141_54_26 and k141_54_27) or (k141_54_23 and k141_54_24 and k141_54_25 and k141_54_26 and k141_54_27)

282. L lysine transport in via proton symport  periplasm
   L-Arginine [periplasm] + H+ [periplasm] => L-Arginine [cytosol] + H+ [cytosol]
   Genes: k141_118_118

283. Ornithine transport via ABC system (periplasm), EC 3.6.3.21
   ATP [cytosol] + H2O [cytosol] + Ornithine [periplasm] => ADP [cytosol] + H+ [cytosol] + Ornithine [cytosol] + Phosphate [cytosol]
   Genes: (k141_46_37 and k141_46_38 and k141_46_39) or (k141_46_37 and k141_46_38 and k141_46_39 and k141_46_41) or (k141_46_37 and k141_46_38 and k141_46_39 and k141_54_23)

284. Putrescine transport in via proton symport
   H+ [periplasm] + Putrescine [periplasm] => H+ [cytosol] + Putrescine [cytosol]
   Genes: k141_168_102 or k141_215_55 or k141_218_107

285. Pyridoxamine import
   Pyridoxamine [periplasm] => Pyridoxamine [cytosol]

286. Pyridoxine import
   Pyridoxine [periplasm] => Pyridoxine [cytosol]

287. Pyridoxal import
   Pyridoxal [periplasm] => Pyridoxal [cytosol]

288. Pyruvate reversible transport via proton symport (periplasm)
   H+ [periplasm] + Pyruvate [periplasm] => H+ [cytosol] + Pyruvate [cytosol]
   Genes: k141_203_61

289. Pyruvate transport via sodium symport
   Sodium [periplasm] + Pyruvate [periplasm] => Sodium [cytosol] + Pyruvate [cytosol]
   Genes: k141_203_61

290. P methyltoluene passive diffusion
   P-methyltoluene [periplasm] => P-methyltoluene [cytosol]

291. Quinateproton symport transport
   H+ [periplasm] + Quinate [periplasm] => H+ [cytosol] + Quinate [cytosol]
   Genes: k141_85_35

292. D-ribose transport via ABC system (periplasm), EC 3.6.3.17
   ATP [cytosol] + H2O [cytosol] + D-Ribose [periplasm] => ADP [cytosol] + H+ [cytosol] + Phosphate [cytosol] + D-Ribose [cytosol]
   Genes: k141_118_125 or (k141_113_68 and k141_98_4 and k141_98_5) or (k141_199_95 and k141_199_96 and k141_199_97) or (k141_199_95 and k141_199_97 and k141_199_98) or (k141_203_82 and k141_203_83 and k141_203_84) or (k141_98_2 and k141_98_3 and k141_98_4) or (k141_199_95 and k141_199_96 and k141_199_97 and k141_199_98) or (k141_98_2 and k141_98_3 and k141_98_4 and k141_98_5)

293. L-rhamnose transport via proton symport (periplasm)
   H+ [periplasm] + L-Rhamnose [periplasm] => H+ [cytosol] + L-Rhamnose [cytosol]
   Genes: k141_171_60

294. Salmochelin S4 transport via ABC system periplasm
   ATP [cytosol] + H2O [cytosol] + Salmochelin-S4 [cytosol] => ADP [cytosol] + H+ [cytosol] + Phosphate [cytosol] + Salmochelin-S4 [periplasm]
   Genes: k141_29_6 or k141_45_75

295. Shikimate transport in via proton symport (periplasm)
   H+ [periplasm] + Shikimate [periplasm] => H+ [cytosol] + Shikimate [cytosol]
   Genes: k141_133_2 or k141_21_15 or k141_85_35

296. Sulfite transport via ABC system (periplasm)
   ATP [cytosol] + H2O [cytosol] + Sulfite [periplasm] => ADP [cytosol] + H+ [cytosol] + Phosphate [cytosol] + Sulfite [cytosol]
   Genes: k141_171_51 and k141_38_5 and k141_38_6 and k141_38_7

297. Sulfate transport via sodium symport
   Sodium [periplasm] + Sulfate [periplasm] => Sodium [cytosol] + Sulfate [cytosol]
   Genes: k141_46_23

298. Sulfoacetate transport via ABC system (periplasm)
   ATP [cytosol] + H2O [cytosol] + Sulfoacetate [periplasm] => ADP [cytosol] + H+ [cytosol] + Phosphate [cytosol] + Sulfoacetate [cytosol]
   Genes: k141_29_28 or k141_89_6 or (k141_29_25 and k141_29_28) or (k141_89_5 and k141_89_6) or (k141_29_25 and k141_29_26 and k141_29_28) or (k141_89_5 and k141_89_6 and k141_89_8)

299. D-tartrate transport via proton symport (3 H) (periplasm)
   3 H+ [periplasm] + D-tartrate [periplasm] => 3 H+ [cytosol] + D-tartrate [cytosol]
   Genes: k141_203_119

300. Taurine transport via ABC system (periplasm), EC 3.6.3.36
   ATP [cytosol] + H2O [cytosol] + Taurine [periplasm] => ADP [cytosol] + H+ [cytosol] + Phosphate [cytosol] + Taurine [cytosol]
   Genes: k141_89_6 or (k141_89_5 and k141_89_6) or (k141_29_25 and k141_29_26 and k141_29_28) or (k141_89_5 and k141_89_6 and k141_89_8)

301. Thiocyanate transport via diffusion  periplasm to periplasm
   Thiocyanate [periplasm] <=> Thiocyanate [cytosol]
   Genes: none (spontaneous)

302. Thymidine transport in via proton symport (periplasm)
   H+ [periplasm] + Thymidine [periplasm] => H+ [cytosol] + Thymidine [cytosol]
   Genes: k141_116_4 or k141_46_106

303. Thiamine transport via ABC system (periplasm)
   ATP [cytosol] + H2O [cytosol] + Thiamin [periplasm] => ADP [cytosol] + H+ [cytosol] + Phosphate [cytosol] + Thiamin [cytosol]
   Genes: k141_43_69 and k141_43_70 and k141_43_71

304. Thymine transport out via proton antiport  periplasm
   H+ [periplasm] + Thymine [periplasm] => H+ [cytosol] + Thymine [cytosol]
   Genes: k141_166_94

305. Trinitrotoluene transport via diffusion  periplasm to cytosol  irreversible
   2 4 6 Trinitrotoluene [periplasm] => 2 4 6 Trinitrotoluene [cytosol]

306. Tetracycline transport
   H+ [periplasm] + Tetracycline [periplasm] => H+ [cytosol] + Tetracycline [cytosol]

307. Uric acid transporter
   H+ [periplasm] + Urate [periplasm] => H+ [cytosol] + Urate [cytosol]
   Genes: k141_153_24

308. Uracil transport in via proton symport (periplasm)
   H+ [periplasm] + Uracil [periplasm] => H+ [cytosol] + Uracil [cytosol]
   Genes: k141_113_16 or k141_153_24 or k141_190_60 or k141_79_71

309. Urea transport via facilitate diffusion (periplasm)
   Urea [periplasm] <=> Urea [cytosol]
   Genes: k141_171_41

310. Uridine transport in via proton symport (periplasm)
   H+ [periplasm] + Uridine [periplasm] => H+ [cytosol] + Uridine [cytosol]
   Genes: k141_116_4 or k141_46_106

311. Xanthine transport in via proton symport (periplasm)
   H+ [periplasm] + Xanthine [periplasm] => H+ [cytosol] + Xanthine [cytosol]
   Genes: k141_113_16 or k141_153_19 or k141_153_24 or k141_190_60

312. Xanthosine transport via proton symport (periplasm)
   H+ [periplasm] + Xanthosine [periplasm] => H+ [cytosol] + Xanthosine [cytosol]
   Genes: k141_47_13

313. L-xylulose transport in via proton symport (periplasm)
   H+ [periplasm] + L-Xylulose [periplasm] => H+ [cytosol] + L-Xylulose [cytosol]
   Genes: k141_189_16 and k141_189_17 and k141_189_18

314. D-xylose transport via ABC system (periplasm)
   ATP [cytosol] + H2O [cytosol] + D-Xylose [periplasm] => ADP [cytosol] + H+ [cytosol] + Phosphate [cytosol] + D-Xylose [cytosol]
   Genes: k141_189_27 and k141_189_28 and k141_189_29

315. D-xylose transport in via proton symport (periplasm)
   H+ [periplasm] + D-Xylose [periplasm] => H+ [cytosol] + D-Xylose [cytosol]
   Genes: k141_190_63 or k141_203_21

316. 4-hydroxybenzoate transport out via antiporter
   4-Hydroxybenzoate [cytosol] + H+ [periplasm] => 4-Hydroxybenzoate [periplasm] + H+ [cytosol]
   Genes: k141_72_24 and k141_72_25

317. UHBZ1t LPAREN pp RPAREN
   4-Hydroxybenzoate [periplasm] + H+ [periplasm] => 4-Hydroxybenzoate [cytosol] + H+ [cytosol]
   Genes: k141_160_5

318. Autoinducer-2 ABC transporter
   ATP [cytosol] + H2O [cytosol] + (2R,4S)-2-methyl-2,3,3,4-tetrahydroxytetrahydrofuran [periplasm] => ADP [cytosol] + H+ [cytosol] + (2R,4S)-2-methyl-2,3,3,4-tetrahydroxytetrahydrofuran [cytosol] + Phosphate [cytosol]
   Genes: k141_85_4 and k141_85_5 and k141_85_6 and k141_85_7

319. Quorum signal AI-2 exporter
   (2R,4S)-2-methyl-2,3,3,4-tetrahydroxytetrahydrofuran [cytosol] => (2R,4S)-2-methyl-2,3,3,4-tetrahydroxytetrahydrofuran [periplasm]
   Genes: k141_85_57

320. L-alanine transport via ABC system (periplasm)
   L-Alanine [periplasm] + ATP [cytosol] + H2O [cytosol] => ADP [cytosol] + L-Alanine [cytosol] + H+ [cytosol] + Phosphate [cytosol]
   Genes: (k141_20_25 and k141_20_26 and k141_20_27) or (k141_20_25 and k141_20_26 and k141_20_27 and k141_20_28 and k141_20_29) or (k141_20_25 and k141_20_26 and k141_20_27 and k141_20_28 and k141_20_31)

321. L-alanine export via facilited diffusion
   L-Alanine [cytosol] => L-Alanine [periplasm]
   Genes: k141_48_41

322. L-alanine transport in via proton symport (periplasm)
   L-Alanine [periplasm] + H+ [periplasm] => L-Alanine [cytosol] + H+ [cytosol]
   Genes: k141_199_80 or k141_203_127 or k141_9_31

323. L-alanine transport in via sodium symport (periplasm)
   L-Alanine [periplasm] + Sodium [periplasm] => L-Alanine [cytosol] + Sodium [cytosol]
   Genes: k141_223_65

324. L-arabinose transport via ABC system (periplasm), EC 3.6.3.17
   L-Arabinose [periplasm] + ATP [cytosol] + H2O [cytosol] => ADP [cytosol] + L-Arabinose [cytosol] + H+ [cytosol] + Phosphate [cytosol]
   Genes: k141_102_63 and k141_102_64 and k141_102_65

325. L-arabinose transport via proton antiport (periplasm)
   L-Arabinose [cytosol] + H+ [periplasm] => L-Arabinose [periplasm] + H+ [cytosol]
   Genes: k141_85_19

326. L-arabinose transport via proton symport (periplasm)
   L-Arabinose [periplasm] + H+ [periplasm] => L-Arabinose [cytosol] + H+ [cytosol]
   Genes: k141_219_62

327. Lysine/Cadaverine antiporter (periplasm)
   1,5-Diaminopentane [cytosol] + H+ [periplasm] + L-Lysine [periplasm] => 1,5-Diaminopentane [periplasm] + H+ [cytosol] + L-Lysine [cytosol]
   Genes: k141_203_129

328. L-lysine transport out via proton antiport (cytoplasm to periplasm)
   H+ [periplasm] + L-Lysine [cytosol] => H+ [cytosol] + L-Lysine [periplasm]
   Genes: k141_153_61 or k141_54_37

329. L-lysine transport via ABC system (periplasm), EC 3.6.3.21
   ATP [cytosol] + H2O [cytosol] + L-Lysine [periplasm] => ADP [cytosol] + H+ [cytosol] + L-Lysine [cytosol] + Phosphate [cytosol]
   Genes: (k141_102_49 and k141_27_1) or (k141_46_37 and k141_46_38 and k141_46_39) or (k141_27_1 and k141_46_39 and k141_46_41 and k141_54_24) or (k141_46_37 and k141_46_38 and k141_46_39 and k141_46_41) or (k141_46_37 and k141_46_38 and k141_46_39 and k141_54_23)

330. L-lysine transport in via proton symport (periplasm)
   H+ [periplasm] + L-Lysine [periplasm] => H+ [cytosol] + L-Lysine [cytosol]
   Genes: k141_118_118

331. Cadmium (Cd+2) transport out via proton antiport (periplasm)
   Cadmium [cytosol] + H+ [periplasm] + Potassium [periplasm] => Cadmium [periplasm] + H+ [cytosol] + Potassium [cytosol]
   Genes: k141_166_8 or k141_50_3 or (k141_166_8 and k141_171_53)

332. Ammonium transport out via K+ antiport (periplasm)
   Potassium [cytosol] + Ammonium [periplasm] => Potassium [periplasm] + Ammonium [cytosol]
   Genes: k141_45_78

333. Cobalt transport out via proton antiporter (periplasm)
   Co2+ [cytosol] + H+ [periplasm] + Potassium [periplasm] => Co2+ [periplasm] + H+ [cytosol] + Potassium [cytosol]
   Genes: k141_166_8 or k141_50_3 or (k141_166_8 and k141_171_53)

334. Iron(II) transport out via antiport (periplasm)
   Fe2+ [cytosol] + H+ [periplasm] + Potassium [periplasm] => Fe2+ [periplasm] + H+ [cytosol] + Potassium [cytosol]
   Genes: k141_166_8 or (k141_166_8 and k141_171_53)

335. Iron (II) transport via ABC system (GTP) (periplasm)
   Fe2+ [periplasm] + GTP [cytosol] + H2O [cytosol] => Fe2+ [cytosol] + GDP [cytosol] + H+ [cytosol] + Phosphate [cytosol]
   Genes: k141_40_71

336. H+/K+ gastric/non-gastric P-ATPase and ABC ATPase (periplasm), EC 3.6.3.10, 3.6.3.12
   ATP [cytosol] + H2O [cytosol] + Potassium [periplasm] => ADP [cytosol] + H+ [periplasm] + Potassium [cytosol] + Phosphate [cytosol]
   Genes: k141_168_108 and k141_168_109 and k141_168_110

337. Nickel transport out via antiport (periplasm)
   H+ [periplasm] + Potassium [periplasm] + Nickel [cytosol] => H+ [cytosol] + Potassium [cytosol] + Nickel [periplasm]
   Genes: k141_166_8 or k141_50_3 or (k141_166_8 and k141_171_53)

338. Zinc transport out via antiport (periplasm)
   H+ [periplasm] + Potassium [periplasm] + Zinc [cytosol] => H+ [cytosol] + Potassium [cytosol] + Zinc [periplasm]
   Genes: k141_166_8 or k141_50_3 or (k141_166_8 and k141_171_53)

339. Choline transport via ABC system (periplasm)
   ATP [cytosol] + Choline [periplasm] + H2O [cytosol] => ADP [cytosol] + Choline [cytosol] + H+ [cytosol] + Phosphate [cytosol]
   Genes: (k141_118_144 and k141_118_145) or (k141_48_48 and k141_48_49) or (k141_118_143 and k141_118_144 and k141_118_145) or (k141_118_142 and k141_118_143 and k141_118_144 and k141_118_145)

340. Choline transport via proton antiport (periplasm)
   Choline [cytosol] + H+ [periplasm] => Choline [periplasm] + H+ [cytosol]
   Genes: k141_102_31

341. Choline transport via proton symport (periplasm)
   Choline [periplasm] + H+ [periplasm] => Choline [cytosol] + H+ [cytosol]
   Genes: k141_102_162 or k141_58_2

342. Choline  sodium cotransport
   Choline [periplasm] + Sodium [periplasm] => Choline [cytosol] + Sodium [cytosol]
   Genes: k141_58_2

343. D-carnitine transport via ABC system (periplasm)
   ATP [cytosol] + D-Carnitine [periplasm] + H2O [cytosol] => ADP [cytosol] + D-Carnitine [cytosol] + H+ [cytosol] + Phosphate [cytosol]
   Genes: k141_48_48 and k141_48_49 and k141_48_50

344. L-carnitine/D-carnitine antiporter (periplasm)
   D-Carnitine [cytosol] + L-Carnitine [periplasm] => D-Carnitine [periplasm] + L-Carnitine [cytosol]
   Genes: k141_43_96

345. D-carnitine outward transport (H+ antiport)
   D-Carnitine [periplasm] + H+ [periplasm] => D-Carnitine [cytosol] + H+ [cytosol]
   Genes: k141_203_106

346. Chromate transport via ABC system (periplasm)
   ATP [cytosol] + Chromate [periplasm] + H2O [cytosol] => ADP [cytosol] + Chromate [cytosol] + H+ [cytosol] + Phosphate [cytosol]
   Genes: k141_171_51 and k141_38_5 and k141_38_6 and k141_38_7

347. Chromate transport out via proton antiport (cytoplasm to periplasm)
   Chromate [cytosol] + H+ [periplasm] => Chromate [periplasm] + H+ [cytosol]

348. L cystine uptake via ABC system periplasm, EC 3.6.3.21
   ATP [cytosol] + L Cystine [periplasm] + H2O [cytosol] => ADP [cytosol] + L Cystine [cytosol] + H+ [cytosol] + Phosphate [cytosol]

349. Cystine efflux transport
   L Cystine [cytosol] => L Cystine [periplasm]
   Genes: k141_171_25

350. L-cysteine export via ABC system (cytoplasm to periplasm), EC 3.6.3.21
   ATP [cytosol] + L-Cysteine [cytosol] + H2O [cytosol] => ADP [cytosol] + L-Cysteine [periplasm] + H+ [cytosol] + Phosphate [cytosol]
   Genes: k141_54_48 and k141_54_49

351. L-cysteine uptake via ABC system (periplasm), EC 3.6.3.21
   ATP [cytosol] + L-Cysteine [periplasm] + H2O [cytosol] => ADP [cytosol] + L-Cysteine [cytosol] + H+ [cytosol] + Phosphate [cytosol]
   Genes: k141_102_47 and k141_102_49 and k141_102_50

352. L-cysteine export via facilitated transport
   L-Cysteine [cytosol] => L-Cysteine [periplasm]
   Genes: k141_113_100 or k141_85_24

353. D-arabinose transport via ABC system (periplasm)
   D Arabinose [periplasm] + ATP [cytosol] + H2O [cytosol] => ADP [cytosol] + D Arabinose [cytosol] + H+ [cytosol] + Phosphate [cytosol]
   Genes: k141_102_63 and k141_102_64 and k141_102_65

354. D-arabinose transport via proton antiport (periplasm)
   D Arabinose [cytosol] + H+ [periplasm] => D Arabinose [periplasm] + H+ [cytosol]
   Genes: k141_85_19

355. D-arabinose transport via proton symport (periplasm)
   D Arabinose [periplasm] + H+ [periplasm] => D Arabinose [cytosol] + H+ [cytosol]
   Genes: k141_219_62

356. Formate transport via proton symport (uptake only, periplasm)
   Formate [periplasm] + H+ [periplasm] => Formate [cytosol] + H+ [cytosol]
   Genes: k141_113_11 or k141_46_77 or k141_54_66

357. Formate transport via diffusion (cytoplasm to periplasm)
   Formate [cytosol] => Formate [periplasm]
   Genes: k141_113_11 or k141_54_66

358. Oxalate:Formate antiporter (periplasm)
   Formate [cytosol] + Oxalate [periplasm] <=> Formate [periplasm] + Oxalate [cytosol]
   Genes: k141_189_50

359. Glycine betaine transport via ABC system (periplasm)
   ATP [cytosol] + Glycine betaine [periplasm] + H2O [cytosol] => ADP [cytosol] + Glycine betaine [cytosol] + H+ [cytosol] + Phosphate [cytosol]
   Genes: (k141_118_144 and k141_118_145) or (k141_48_48 and k141_48_49) or (k141_118_143 and k141_118_144 and k141_118_145) or (k141_48_48 and k141_48_49 and k141_48_50) or (k141_118_142 and k141_118_143 and k141_118_144 and k141_118_145)

360. Glycine betaine transport via proton antiport (periplasm)
   Glycine betaine [cytosol] + H+ [periplasm] => Glycine betaine [periplasm] + H+ [cytosol]
   Genes: k141_102_31

361. Glycine betaine transport via proton symport (periplasm)
   Glycine betaine [periplasm] + H+ [periplasm] => Glycine betaine [cytosol] + H+ [cytosol]
   Genes: k141_102_162 or k141_203_106

362. Betaine transport  sodium symport
   Glycine betaine [periplasm] + Sodium [periplasm] => Glycine betaine [cytosol] + Sodium [cytosol]
   Genes: k141_58_2

363. Glycine transport in via proton symport (periplasm)
   Glycine [periplasm] + H+ [periplasm] => Glycine [cytosol] + H+ [cytosol]
   Genes: k141_102_162 or k141_199_80 or k141_9_31

364. Glycine transport via facillitated diffusion
   Glycine [cytosol] <=> Glycine [periplasm]
   Genes: k141_171_41

365. Glycine transport in via sodium symport (periplasm)
   Glycine [periplasm] + Sodium [periplasm] => Glycine [cytosol] + Sodium [cytosol]
   Genes: k141_223_65

366. Guanosine transport in via proton symport (periplasm)
   Guanosine [periplasm] + H+ [periplasm] => Guanosine [cytosol] + H+ [cytosol]
   Genes: k141_116_4

367. Guanosine transport out via proton antiport (periplasm)
   Guanosine [cytosol] + H+ [periplasm] => Guanosine [periplasm] + H+ [cytosol]
   Genes: k141_190_68

368. Glutathione export via ABC system (cytoplasm to periplasm)
   ATP [cytosol] + Reduced glutathione [cytosol] + H2O [cytosol] => ADP [cytosol] + Reduced glutathione [periplasm] + H+ [cytosol] + Phosphate [cytosol]
   Genes: k141_45_76 or (k141_54_48 and k141_54_49)

369. Reduced glutathione via ABC system (periplasm)
   ATP [cytosol] + Reduced glutathione [periplasm] + H2O [cytosol] => ADP [cytosol] + Reduced glutathione [cytosol] + H+ [cytosol] + Phosphate [cytosol]
   Genes: k141_176_25 and k141_176_26 and k141_176_27 and k141_176_28

370. L-isoleucine transport via ABC system (periplasm)
   ATP [cytosol] + H2O [cytosol] + L-Isoleucine [periplasm] => ADP [cytosol] + H+ [cytosol] + L-Isoleucine [cytosol] + Phosphate [cytosol]
   Genes: (k141_20_25 and k141_20_26 and k141_20_27 and k141_20_31) or (k141_27_1 and k141_27_2 and k141_27_3 and k141_27_4) or (k141_20_25 and k141_20_26 and k141_20_27 and k141_20_28 and k141_20_29) or (k141_20_25 and k141_20_26 and k141_20_27 and k141_20_28 and k141_20_31)

371. L-isoleucine transport out via proton antiport (periplasm)
   H+ [periplasm] + L-Isoleucine [cytosol] => H+ [cytosol] + L-Isoleucine [periplasm]
   Genes: k141_199_7

372. L-isoleucine reversible transport via proton symport (periplasm)
   H+ [periplasm] + L-Isoleucine [periplasm] => H+ [cytosol] + L-Isoleucine [cytosol]
   Genes: k141_45_28

373. Inosine transport in via proton symport (periplasm)
   H+ [periplasm] + Inosine [periplasm] => H+ [cytosol] + Inosine [cytosol]
   Genes: k141_116_4 or k141_46_106 or k141_47_13

374. Inosine transport out via proton antiport (perisplasm)
   H+ [periplasm] + Inosine [cytosol] => H+ [cytosol] + Inosine [periplasm]
   Genes: k141_190_68

375. Lactose transport via proton aniport (periplasm)
   H+ [periplasm] + Lactose [cytosol] => H+ [cytosol] + Lactose [periplasm]
   Genes: k141_118_104 or k141_43_66 or k141_85_19

376. Lactose transport via proton symport (periplasm)
   H+ [periplasm] + Lactose [periplasm] => H+ [cytosol] + Lactose [cytosol]
   Genes: k141_89_26

377. L-leucine transport via ABC system (periplasm)
   ATP [cytosol] + H2O [cytosol] + L-Leucine [periplasm] => ADP [cytosol] + H+ [cytosol] + L-Leucine [cytosol] + Phosphate [cytosol]
   Genes: (k141_20_25 and k141_20_26 and k141_20_27) or (k141_20_25 and k141_20_26 and k141_20_27 and k141_20_28) or (k141_20_25 and k141_20_26 and k141_20_27 and k141_20_31) or (k141_27_1 and k141_27_2 and k141_27_3 and k141_27_4) or (k141_20_25 and k141_20_26 and k141_20_27 and k141_20_28 and k141_20_29) or (k141_20_25 and k141_20_26 and k141_20_27 and k141_20_28 and k141_20_31)

378. L-leucine transport out via proton antiport (periplasm)
   H+ [periplasm] + L-Leucine [cytosol] => H+ [cytosol] + L-Leucine [periplasm]
   Genes: k141_102_165 or k141_199_7

379. L-leucine reversible transport via proton symport (periplasm)
   H+ [periplasm] + L-Leucine [periplasm] => H+ [cytosol] + L-Leucine [cytosol]
   Genes: k141_45_28

380. Melibiose transport in via symport (periplasm)
   H+ [periplasm] + Melibiose [periplasm] => H+ [cytosol] + Melibiose [cytosol]
   Genes: k141_171_94 or k141_203_116 or k141_89_26

381. Melibiose transport in via antiport (periplasm)
   H+ [periplasm] + Melibiose [cytosol] => H+ [cytosol] + Melibiose [periplasm]
   Genes: k141_85_19

382. L-methionine transport via ABC system (periplasm)
   ATP [cytosol] + H2O [cytosol] + L-Methionine [periplasm] => ADP [cytosol] + H+ [cytosol] + L-Methionine [cytosol] + Phosphate [cytosol]
   Genes: (k141_208_2 and k141_208_3) or (k141_208_2 and k141_208_3 and k141_208_4) or (k141_27_1 and k141_27_2 and k141_27_3 and k141_27_4)

383. L-methionine tranport out via proton antiport (periplasm)
   H+ [periplasm] + L-Methionine [cytosol] => H+ [cytosol] + L-Methionine [periplasm]
   Genes: k141_102_165 or k141_199_7

384. Manganese transport in via permease (no H+)
   Manganese [cytosol] => Manganese [periplasm]
   Genes: k141_102_141

385. Manganese (Mn+2) transport in via proton symport (periplasm)
   H+ [periplasm] + Manganese [periplasm] => H+ [cytosol] + Manganese [cytosol]
   Genes: k141_46_105 or (k141_15_24 and k141_15_25 and k141_15_26)

386. Protoheme transport via ABC system  periplasm to cytosol
   ATP [cytosol] + H2O [cytosol] + Protoheme [periplasm] => ADP [cytosol] + H+ [cytosol] + Protoheme [cytosol] + Phosphate [cytosol]
   Genes: k141_104_38 and k141_104_40 and k141_92_2

387. Protoheme transport via ABC system (periplasm), EC 3.6.3.41
   ATP [cytosol] + H2O [cytosol] + Protoheme [cytosol] => ADP [cytosol] + H+ [cytosol] + Protoheme [periplasm] + Phosphate [cytosol]
   Genes: (k141_118_75 and k141_118_76 and k141_118_77) or (k141_118_75 and k141_118_76 and k141_118_77 and k141_118_78 and k141_118_79)

388. L-phenylalanine reversible transport via proton symport (periplasm)
   H+ [periplasm] + L-Phenylalanine [periplasm] => H+ [cytosol] + L-Phenylalanine [cytosol]
   Genes: k141_103_22 or k141_166_7 or k141_20_44 or k141_43_28

389. L-phenylalanine transport out (periplasm)
   L-Phenylalanine [cytosol] => L-Phenylalanine [periplasm]
   Genes: k141_103_22

390. L-serine reversible transport via proton symport (periplasm)
   H+ [periplasm] + L-Serine [periplasm] => H+ [cytosol] + L-Serine [cytosol]
   Genes: k141_162_29 or k141_219_19

391. L-serine export via facilitated transport
   L-Serine [cytosol] => L-Serine [periplasm]
   Genes: k141_85_24

392. L-serine via sodium symport (periplasm)
   Sodium [periplasm] + L-Serine [periplasm] => Sodium [cytosol] + L-Serine [cytosol]
   Genes: k141_162_54

393. Spermidine transport via ABC system (periplasm), EC 3.6.3.31
   ATP [cytosol] + H2O [cytosol] + Spermidine [periplasm] => ADP [cytosol] + H+ [cytosol] + Phosphate [cytosol] + Spermidine [cytosol]
   Genes: (k141_10_113 and k141_54_19) or (k141_69_6 and k141_69_7) or (k141_69_4 and k141_69_6 and k141_69_7) or (k141_10_113 and k141_10_114 and k141_10_115 and k141_10_116) or (k141_69_4 and k141_69_5 and k141_69_6 and k141_69_7)

394. Spermidine transport out via proton antiport (periplasm)
   H+ [periplasm] + Spermidine [cytosol] => H+ [cytosol] + Spermidine [periplasm]
   Genes: k141_85_55 and k141_85_56

395. L-threonine transport via ABC system (periplasm)
   ATP [cytosol] + H2O [cytosol] + L-Threonine [periplasm] => ADP [cytosol] + H+ [cytosol] + Phosphate [cytosol] + L-Threonine [cytosol]
   Genes: (k141_20_25 and k141_20_26 and k141_20_27 and k141_20_28 and k141_20_29) or (k141_20_25 and k141_20_26 and k141_20_27 and k141_20_28 and k141_20_31)

396. L-threonine efflux transport via proton antiport (periplasm)
   H+ [periplasm] + L-Threonine [cytosol] => H+ [cytosol] + L-Threonine [periplasm]
   Genes: k141_146_9 or k141_176_9

397. L-threonine reversible transport via proton symport (periplasm)
   H+ [periplasm] + L-Threonine [periplasm] => H+ [cytosol] + L-Threonine [cytosol]
   Genes: k141_162_29

398. L-threonine  via sodium symport (periplasm)
   Sodium [periplasm] + L-Threonine [periplasm] => Sodium [cytosol] + L-Threonine [cytosol]
   Genes: k141_162_54

399. L-tryptophan reversible transport via proton symport (periplasm)
   H+ [periplasm] + L-Tryptophan [periplasm] => H+ [cytosol] + L-Tryptophan [cytosol]
   Genes: k141_103_22 or k141_190_114 or k141_20_44 or k141_43_28 or k141_62_54

400. L-tryptophan transport out (periplasm)
   L-Tryptophan [cytosol] => L-Tryptophan [periplasm]
   Genes: k141_103_22

401. L-tyrosine reversible transport via proton symport (periplasm)
   H+ [periplasm] + L-Tyrosine [periplasm] => H+ [cytosol] + L-Tyrosine [cytosol]
   Genes: k141_102_57 or k141_103_22 or k141_166_7 or k141_20_44 or k141_43_28

402. L-tyrosine transport out (periplasm)
   L-Tyrosine [cytosol] => L-Tyrosine [periplasm]
   Genes: k141_103_22

403. L-valine transport via ABC system (periplasm)
   ATP [cytosol] + H2O [cytosol] + L-Valine [periplasm] => ADP [cytosol] + H+ [cytosol] + Phosphate [cytosol] + L-Valine [cytosol]
   Genes: (k141_20_25 and k141_20_26 and k141_20_27 and k141_20_31) or (k141_27_1 and k141_27_2 and k141_27_3 and k141_27_4) or (k141_20_25 and k141_20_26 and k141_20_27 and k141_20_28 and k141_20_29) or (k141_20_25 and k141_20_26 and k141_20_27 and k141_20_28 and k141_20_31)

404. L-valine transport out via proton antiport (periplasm)
   H+ [periplasm] + L-Valine [cytosol] => H+ [cytosol] + L-Valine [periplasm]
   Genes: k141_199_7 or (k141_48_52 and k141_48_53)

405. L-valine reversible transport via proton symport (periplasm)
   H+ [periplasm] + L-Valine [periplasm] => H+ [cytosol] + L-Valine [cytosol]
   Genes: k141_45_28 or (k141_48_52 and k141_48_53)